One subsystem of AGORA2 Escherichia coli KTE150, a genome-scale metabolic model of Escherichia coli KTE150, version 2.01: 16 reactions and 28 genes.

- ADP + beta-L-Aldose 1-phosphate <=> ADP-aldose + phosphate in the cytosol. ADP:alpha-D-aldose-1-phosphate adenylyltransferase, encoded by WP_001090361.1.
- Amide + H2O <=> R total + Ammonium in the cytosol. Amide hydrolase, encoded by WP_001523615.1 or WK9_RS02680.
- 2,3-bisphosphonato-D-glycerate(5-) + ATP + H+ <=> ADP + Cyclic 2,3-bisphospho-D-glycerate + phosphate in the cytosol. cyclic 2,3-diphosphoglycerate synthase, encoded by WK9_RS09080 or WP_001219237.1.
- L-arginine + Glyceraldehyde 3-phosphate <=> H+ + L-N2-(2-Carboxyethyl)arginine + phosphate in the cytosol. D-Glyceraldehyde 3-phosphate phosphatase, encoded by WP_000357259.1 or WK9_RS06720.
- CO2 + H2O <=> H+ + Bicarbonate in the cytosol. Carboxylic Acid Dissociation (EC 4.2.1.1), encoded by WK9_RS22045 or WP_000651599.1.
- Peptidylproline-(Omega=0) <=> Peptidylproline-(Omega=180) in the cytosol. Peptidylproline Cis-Trans-Isomerase (EC 5.2.1.8), encoded by WP_000861334.1.
- N-Substituted-Aminoacyl-tRNA + H2O => N-Substituted-Amino-Acid + tRNA in the cytosol. Aminoacyl-tRNA Aminoacylhydrolase (EC 3.1.1.29), encoded by WK9_RS03450.
- Peptide-2-[3-Carboxy-3-(Methylammonio)Propyl]-L-Histidine + S-Adenosyl-L-homocysteine + H+ <=> Peptide-2-(3-Carboxy-3-Aminopropyl)-L-Histidine + S-Adenosyl-L-methionine in the cytosol. S-Adenosyl-L-Methionine:2- (3-Carboxy-3-Aminopropyl)-L-Histidine Methyltransferase (EC 2.1.1.98), encoded by WP_000068706.1.
- 2-Hydroxymethylnaphthalene + NAD+ <=> 2-Naphthaldehyde + H+ + NADH in the cytosol. alcohol:NAD+ oxidoreductase, encoded by WK9_RS00985 or WP_001058802.1 or WK9_RS20850 or WK9_RS04715 or WP_001314371.1 or WK9_RS16130 or WP_001524289.1 or WK9_RS18845 or WK9_RS15010.
- 1-Hydroxymethylnaphthalene + NAD+ <=> 1-Naphthaldehyde + H+ + NADH in the cytosol. alcohol:NAD+ oxidoreductase, encoded by WK9_RS15010 or WK9_RS18845 or WP_001524289.1 or WP_001314371.1 or WK9_RS16130 or WK9_RS04715 or WK9_RS20850 or WP_001058802.1 or WK9_RS00985.
- H2O + Phosphate monoester <=> H+ + alcohol + phosphate in the cytosol. Orthophosphoric-monoester phosphohydrolase (alkaline optimum), encoded by WP_000114249.1.
- NAD+ + Peptide diphthamide <=> H+ + Nicotinamide + Peptide N-(ADP-D-ribosyl)diphthamide in the cytosol. NAD+:peptide-diphthamide N-(ADP-D-ribosyl)transferase, encoded by WP_000477822.1 or WK9_RS22790.
- Primary alcohol + NAD+ <=> Aldehyde + H+ + NADH in the cytosol. primary_alcohol:NAD+ oxidoreductase, encoded by WP_001314371.1 or WK9_RS16130 or WP_001524289.1 or WK9_RS15010 or WK9_RS18845 or WK9_RS20850 or WK9_RS04715 or WK9_RS00985 or WP_001058802.1.
- [Acetyl-CoA carboxylase] phosphate + H2O <=> [Acetyl-CoA carboxylase] + H+ + phosphate in the cytosol. [Acetyl-CoA carboxylase] phosphate phosphohydrolase, encoded by WP_000482901.1.
- Hydrogen peroxide + methanol => formaldehyde + 2 H2O in the cytosol. Peroxidase (Multiple Substrates) (EC 1.11.1.21, 1.11.1.6, 1.11.1.7), encoded by (WK9_RS02750 or WK9_RS14060) or (WP_001199130.1 or WK9_RS02750).
- Secondary alcohol + NAD+ <=> H+ + Ketone + NADH in the cytosol. Secondary_alcohol:NAD+ oxidoreductase, encoded by WK9_RS04715 or WK9_RS20850 or WK9_RS15010 or WK9_RS18845 or WP_001524289.1 or WP_001314371.1 or WK9_RS16130 or WP_001058802.1 or WK9_RS00985.

Genes: WP_001090361.1, WP_001523615.1, WK9_RS02680, WK9_RS09080, WP_001219237.1, WP_000357259.1, WK9_RS06720, WK9_RS22045, WP_000651599.1, WP_000861334.1, WK9_RS03450, WP_000068706.1, WK9_RS00985, WP_001058802.1, WK9_RS20850, WK9_RS04715, WP_001314371.1, WK9_RS16130, WP_001524289.1, WK9_RS18845, WK9_RS15010, WP_000114249.1, WP_000477822.1, WK9_RS22790, WP_000482901.1, WK9_RS02750, WK9_RS14060, WP_001199130.1

Subsystem: Miscellaneous